Pentose phosphate pathway in Streptococcus pneumoniae 8190 05
Subsystem of AGORA2 Streptococcus pneumoniae 8190 05, a genome-scale metabolic model of Streptococcus pneumoniae 8190 05, version 2.01. It holds 18 reactions and 18 genes.

1. 2-dehydro-3-deoxy-D-gluconate-6-phosphate (EDA_R), EC 4.1.2.14
   2-Dehydro-3-deoxy-D-gluconate 6-phosphate <-> Glyceraldehyde 3-phosphate + Pyruvate  (cytosol)
   Genes: 760867.3.333_1.peg

2. 2-Deoxy-D-ribose-5-phosphate acetaldehyde-lyase (DRPAr), EC 4.1.2.4
   2-deoxy-D-ribose 5-phosphate(2-) <-> Acetaldehyde + Glyceraldehyde 3-phosphate  (cytosol)
   Genes: CN32_RS07170

3. Transketolase (TKT1), EC 2.2.1.1
   alpha-D-Ribose 5-phosphate + D-xylulose 5-phosphate(2-) <-> Glyceraldehyde 3-phosphate + Sedoheptulose 7-phosphate  (cytosol)
   Genes: 760867.3.1507_42.peg or 760867.3.1936_42.peg or 760867.3.2036_43.peg or 760867.3.2037_44.peg

4. Transketolase (TKT2), EC 2.2.1.1
   D-Erythrose 4-phosphate + D-xylulose 5-phosphate(2-) <-> D-Fructose 6-phosphate + Glyceraldehyde 3-phosphate  (cytosol)
   Genes: 760867.3.1507_42.peg or 760867.3.1936_42.peg or 760867.3.2036_43.peg or 760867.3.2037_44.peg

5. ATPSedoheptulose 7-phosphate 1-phosphotransferase (PFK_3), EC 2.7.1.11
   ATP + Sedoheptulose 7-phosphate -> ADP + H+ + Sedoheptulose 1,7-bisphosphate  (cytosol)
   Genes: CN32_RS07440

6. Sedoheptulose 1,7-bisphosphate D-glyceraldehyde-3-phosphate-lyase (FBA3), EC 4.1.2.13
   Sedoheptulose 1,7-bisphosphate <-> Dihydroxyacetone phosphate + D-Erythrose 4-phosphate  (cytosol)
   Genes: CN32_RS06080

7. beta-D-Glucose-6-phosphateNADP+ 1-oxoreductase (G6PBDH), EC 1.1.1.49
   beta-D-glucose 6-phosphate + NADP+ <-> 6-phospho-D-glucono-1,5-lactone + H+ + NADPH  (cytosol)
   Genes: 760867.3.1184_46.peg

8. 6-Phosphogluconolactonase (PGL), EC 3.1.1.31
   6-phospho-D-glucono-1,5-lactone + H2O -> 6-Phospho-D-gluconate + H+  (cytosol)
   Genes: 760867.3.1396_32.peg

9. Phosphogluconate Dehydrogenase (GND), EC 1.1.1.351, 1.1.1.44
   6-Phospho-D-gluconate + NADP+ -> CO2 + NADPH + D-ribulose 5-phosphate(2-)  (cytosol)
   Genes: 760867.3.387_18.peg

10. Ribulose 5-Phosphate 3-Epimerase (RPE), EC 5.1.3.1
   D-ribulose 5-phosphate(2-) <-> D-xylulose 5-phosphate(2-)  (cytosol)
   Genes: CN32_RS12425 or CN32_RS10505

11. Ribose-5-Phosphate Isomerase (RPI), EC 5.3.1.6
   alpha-D-Ribose 5-phosphate <-> D-ribulose 5-phosphate(2-)  (cytosol)
   Genes: CN32_RS07100

12. glucose 6-phosphate dehydrogenase (G6PDH2)
   D-Glucose 6-phosphate + NADP+ -> 6-phospho-D-glucono-1,5-lactone + H+ + NADPH  (cytosol)
   Genes: 760867.3.1184_46.peg

13. Phosphopentomutase (PPM), EC 5.4.2.-, 5.4.2.2, 5.4.2.7
   alpha-D-Ribose 1-phosphate <-> alpha-D-Ribose 5-phosphate  (cytosol)
   Genes: CN32_RS07105

14. Phosphoribosylpyrophosphate Synthetase (PRPPS), EC 2.7.6.1
   ATP + alpha-D-Ribose 5-phosphate <-> AMP + H+ + 5-Phospho-alpha-D-ribose 1-diphosphate  (cytosol)
   Genes: CN32_RS03535 or CN32_RS08385

15. L-ribulokinase (L-ribulose) (RBK_L1), EC 2.7.1.16
   ATP + L-Ribulose -> ADP + H+ + L-Ribulose 5-phosphate  (cytosol)

16. Xylitol Dehydrogenase (D-Xyulose-Forming) (XYLTD_Dr), EC 1.1.1.9
   NAD+ + xylitol <-> H+ + NADH + D-xylulose  (cytosol)
   Genes: CN32_RS09095

17. Xylulokinase (XYLK), EC 2.7.1.17
   ATP + D-xylulose -> ADP + H+ + D-xylulose 5-phosphate(2-)  (cytosol)

18. 2-Deoxy-D-Ribose 1-Phosphate 1, 5-Phosphomutase Ec:5.4.2.7 (r0570)
   2-Deoxy-D-ribose 1-phosphate <-> 2-deoxy-D-ribose 5-phosphate(2-)  (cytosol)
   Genes: CN32_RS07105